A KEGG organism pathway
Organism: Blattabacterium sp. (Blaberus giganteus) (Prokaryotes > Bacteria > Bacteroidota > Blattabacterium)
Projected from a reference pathway through KEGG orthologs, so not all of it need apply to this organism.

[Genes]
* pnp (BGIGA_519): polyribonucleotide nucleotidyltransferase [K00962; EC 2.7.7.8]
* dnaB (BGIGA_471): replicative DNA helicase [K02314; EC 5.6.2.3]
* dnaG (BGIGA_286): DNA primase [K02316; EC 2.7.7.101]
* dnaE (BGIGA_321): DNA polymerase III subunit alpha [K02337; EC 2.7.7.7]
* dnaN (BGIGA_578): DNA polymerase III subunit beta [K02338; EC 2.7.7.7]
* dnaQ (BGIGA_108): DNA polymerase III subunit epsilon [K02342; EC 2.7.7.7]
* dnaX (BGIGA_051): DNA polymerase III subunit gamma/tau [K02343; EC 2.7.7.7]
* ruvB (BGIGA_147): Holliday junction DNA helicase RuvB [K03551; EC 5.6.2.4]
* recA (BGIGA_039): recombination protein RecA [K03553]
* recG (BGIGA_487): ATP-dependent DNA helicase RecG [K03655; EC 5.6.2.4]
* uvrD (BGIGA_488): ATP-dependent DNA helicase [K03657; EC 5.6.2.4]

This pathway is Homologous recombination - Blattabacterium sp. (Blaberus giganteus).
KEGG pathway bbg03440
Class: Genetic Information Processing > Replication and repair

Homologous recombination (HR) is essential for the accurate repair of DNA double-strand breaks (DSBs), potentially lethal lesions. HR takes place in the late S-G2 phase of the cell cycle and involves the generation of a single-stranded region of DNA, followed by strand invasion, formation of a Holliday junction, DNA synthesis using the intact strand as a template, branch migration and resolution. It is investigated that RecA/Rad51 family proteins play a central role. The breast cancer susceptibility protein Brca2 and the RecQ helicase BLM (Bloom syndrome mutated) are tumor suppressors that maintain genome integrity, at least in part, through HR.
